Drug metabolism - other enzymes in Companilactobacillus paralimentarius
Subsystem of Lactobacillus paralimentarius DSM 13961 = JCM 10707 (Tjmoutinho/Lactobacillus), a genome-scale metabolic model of Companilactobacillus paralimentarius. It holds 3 reactions and 3 genes.
The model file names no subsystems; reactions are grouped by the subsystem or pathway that their identifiers have in BiGG, VMH, KEGG or MetaCyc, so a group may be only a fragment of its pathway.

1. SN38 glucuronide glucuronosohydrolase, EC 3.2.1.31
   H2O + SN-38G ⇌ Glucuronate + SN-38  (cytosol)
   Genes: 1423765_._4_._peg_._2602

2. 5-fluorouridine monophosphate:diphosphate phospho-alpha-D-ribosyl-transferase, EC 2.4.2.10
   PRPP + 5-FU ⇌ PPi + 5-Fluorouridine monophosphate  (cytosol)
   Genes: 1423765_._4_._peg_._2271

3. 5'-deoxy-5-fluorocytidine aminohydrolase, EC 3.5.4.5
   H2O + H+ + 5'-Deoxy-5-fluorocytidine ⇌ NH3 + Doxifluridine  (cytosol)
   Genes: 1423765_._4_._peg_._2316